I46 (AGStecher/OMM12-Resource): quinate degradation II
Organism: [Clostridium] innocuum
5 reactions and 2 genes.

1. L-quinate:NAD+ 3-oxidoreductase, EC 1.1.1.282
   NAD + Quinate ⇌ H+ + NADH + 5-Dehydroquinate  (cytosol)
   Genes: QQR26484_1

2. 3-Dehydroquinate hydro-lyase, EC 4.2.1.10
   5-Dehydroquinate → H2O + 3-Dehydroshikimate  (cytosol)
   Genes: QQR26479_1

3. Shikimate:NADP+ 3-oxidoreductase, EC 1.1.1.282
   NADP + Shikimate ⇌ H+ + NADPH + 3-Dehydroshikimate  (cytosol)
   Genes: QQR26484_1

4. shikimate:NAD+ 3-oxidoreductase, EC 1.1.1.282
   NAD + Shikimate ⇌ H+ + NADH + 3-Dehydroshikimate  (cytosol)
   Genes: QQR26484_1

5. L-quinate:NADP+ 3-oxidoreductase, EC 1.1.1.282
   NADP + Quinate ⇌ H+ + NADPH + 5-Dehydroquinate  (cytosol)
   Genes: QQR26484_1

Genes: QQR26484_1, QQR26479_1